Selenocompound metabolism - Pseudoalteromonas sp. Bsw20308
KEGG pathway pbw00450
Organism: Pseudoalteromonas sp. Bsw20308 (Prokaryotes > Bacteria > other Gammaproteobacteria > Pseudoalteromonas)
Derived from the reference map by orthology, which does not show that the pathway is active here.
Class: Metabolism > Metabolism of other amino acids

[Reactions]
- L-Selenocysteine => L-Alanine + Hydrogen selenide. L-Selenocysteine + Reduced acceptor <=> Hydrogen selenide + L-Alanine + Acceptor (R03599, EC 4.4.1.16). Catalysed by cysteine desulfurase / selenocysteine lyase: D172_008320.
- Dimethyl selenide <=> Trimethylselenonium. S-Adenosyl-L-methionine + Dimethyl selenide <=> S-Adenosyl-L-homocysteine + Trimethylselenonium (R09370, EC 2.1.1.96). Catalysed by methyltransferase: D172_003270.
- Selenate => Adenylyl selenate. ATP + Selenate <=> Diphosphate + Adenylyl selenate (R04929, EC 2.7.7.4). Catalysed by sulfate adenylyltransferase subunit 1: D172_001550; sulfate adenylyltransferase subunit 2: D172_001555.
- L-Selenocysteine => L-Selenocystathionine. O-Phosphorylhomoserine + L-Selenocysteine <=> L-Selenocystathionine + Orthophosphate (R04944, EC 2.5.1.48). Catalysed by cystathionine gamma-synthase: D172_015880.
- L-Selenocystathionine => Selenohomocysteine. L-Selenocystathionine + H2O <=> Selenohomocysteine + Ammonia + Pyruvate (R04941, EC 4.4.1.13). Catalysed by cysteine-S-conjugate beta-lyase: D172_006315.
- Selenohomocysteine => L-Selenomethionine. Selenohomocysteine + 5-Methyltetrahydropteroyltri-L-glutamate <=> L-Selenomethionine + Tetrahydropteroyltri-L-glutamate (R09365, EC 2.1.1.13, 2.1.1.14). Catalysed by 5-methyltetrahydrofolate--homocysteine methyltransferase: D172_005040, metH (D172_005045); 5-methyltetrahydropteroyltriglutamate--homocysteine methyltransferase: D172_008920.
- L-Selenomethionine => Methaneselenol. L-Selenomethionine + H2O <=> Methaneselenol + Ammonia + 2-Oxobutanoate (R04770, EC 4.4.1.11). Catalysed by methionine-gamma-lyase: D172_012715.
- L-Selenomethionine => Selenomethionyl-tRNA(Met). ATP + L-Selenomethionine + tRNA(Met) <=> AMP + Diphosphate + Selenomethionyl-tRNA(Met) (R04773, EC 6.1.1.10). Catalysed by methionyl-tRNA synthetase: metG (D172_010045).
- L-Selenocysteine => L-Selenocystathionine. O-Succinyl-L-homoserine + L-Selenocysteine <=> L-Selenocystathionine + Succinate (R04946, EC 2.5.1.48). Catalysed by cystathionine gamma-synthase: D172_015880.
- Selenite => Hydrogen selenide. Hydrogen selenide + 3 NADP+ + 3 H2O <=> Selenite + 3 NADPH + 5 H+ (R03596, EC 1.8.1.9). Catalysed by thioredoxin reductase (NADPH): D172_007890.
- Methylselenic acid => Methaneselenol. 2 NADPH + 2 H+ + Methylselenic acid <=> 2 NADP+ + 2 H2O + Methaneselenol (R09372, EC 1.8.1.9). Catalysed by thioredoxin reductase (NADPH): D172_007890.
